2014_06_26_model (marichards/methanococcus): Biotin metabolism
Organism: an organism or community that the file does not name
4 reactions and 4 genes.
The model file names no subsystems; reactions are grouped by the subsystem or pathway that their identifiers have in BiGG, VMH, KEGG or MetaCyc, so a group may be only a fragment of its pathway.

1. 6-Carboxyhyxanoate:CoA ligase (AMP-forming) (rxn02296_c0), EC 6.2.1.14
   H + CoA + ATP + Pimelate => PPi + AMP + Pimeloyl-CoA  (cytosol)
   Genes: mmp1575

2. 6-Carboxyhexanoyl-CoA:L-alanine C-carboxyhexanoyltransferase (rxn02297_c0), EC 2.3.1.47
   H + L-Alanine + Pimeloyl-CoA => CO2 + CoA + 8-Amino-7-oxononanoate  (cytosol)
   Genes: mmp1574

3. S-Adenosyl-L-methionine:8-amino-7-oxononanoate aminotransferase (rxn02312_c0), EC 2.6.1.62
   S-Adenosyl-L-methionine + 8-Amino-7-oxononanoate <=> 7-8-Diaminononanoate + S-Adenosyl-4-methylthio-2-oxobutanoate  (cytosol)
   Genes: mmp0865

4. 7,8-Diaminononanoate:carbon-dioxide cyclo-ligase (rxn02277_c0), EC 6.3.3.3
   CO2 + ATP + 7-8-Diaminononanoate => 3 H + Phosphate + ADP + Dethiobiotin  (cytosol)
   Genes: mmp1573

Genes: mmp1575, mmp1574, mmp1573, mmp0865